One subsystem of AGORA2 Helicobacter pylori HP250AFiii, a genome-scale metabolic model of Helicobacter pylori HP250AFiii, version 2.01: 3 reactions and 3 genes.
Reactions are grouped by the subsystem they have in other AGORA2 strains.

- CMP-N-acetyl-beta-neuraminate(2-) + alpha-N-acetylneuraminosyl-(2->3)-beta-D-galactosyl-(1->4)-beta-D-glucosylceramide(1-) <-> CMP + GD3 + H+ in the cytoplasm. CMP-N-acetylneuraminate:alpha-N-acetylneuraminyl-2,3-beta-D-galactoside alpha-2,8-N-acetylneuraminyltransferase, encoded by HMPREF1439_RS08835.
- alpha-N-Acetylneuraminyl-2,3-beta-D-galactosyl-R + CMP-N-acetyl-beta-neuraminate(2-) <-> alpha-N-Acetylneuraminyl-2,8-alpha-N-acetylneuraminyl-2,3-beta-D- galactosyl-R + CMP + H+ in the cytoplasm. CMP-N-acetylneuraminate:alpha-N-acetylneuraminyl-2,3-beta-D-galactoside alpha-2,8-N-acetylneuraminyltransferase, encoded by HMPREF1439_RS08835.
- D-Galactosyl-1,4-beta-D-glucosyl-R + UDP-D-galactose(2-) <-> D-Galactosyl-1,3-beta-D-galactosyl-1,4-beta-D-glucosyl-R + H+ + UDP in the cytoplasm. UDP-alpha-D-galactose:D-galactosyl-(1->4)-beta-D-glucosyl-R 3-beta-galactosyltransferase, encoded by HMPREF1439_RS06095 or WP_001949805.1.

Subsystem: N-glycan degradation